L-aspartate degradation I in an organism or community that the file does not name
Subsystem of B_thetaiotaomicron_VPI5482 (cumbof/muODE), a genome-scale metabolic model of an organism or community that the file does not name. It holds 7 reactions and 4 genes.

- 2-Oxoglutarate + L-Aspartate ⇌ L-Glutamate + Oxaloacetate in the cytosol. L-Aspartate:2-oxoglutarate aminotransferase (EC 2.6.1.1, 2.6.1.57, 2.6.1.27), encoded by NC_004663_1_2474 or NC_004663_1_3461 or NC_004663_1_3813 or NC_004663_1_754.
- 2-Oxoglutarate + L-Phenylalanine ⇌ L-Glutamate + Phenylpyruvate in the cytosol. L-Phenylalanine:2-oxoglutarate aminotransferase (EC 2.6.1.1, 2.6.1.57, 2.6.1.27), encoded by NC_004663_1_2474 or NC_004663_1_3461 or NC_004663_1_3813 or NC_004663_1_754.
- 2-Oxoglutarate + L-Tyrosine ⇌ L-Glutamate + p-hydroxyphenylpyruvate in the cytosol. L-Tyrosine:2-oxoglutarate aminotransferase (EC 2.6.1.1, 2.6.1.57, 2.6.1.27), encoded by NC_004663_1_2474 or NC_004663_1_3461 or NC_004663_1_3813 or NC_004663_1_754.
- 2-Oxoglutarate + L-Cysteine ⇌ L-Glutamate + Mercaptopyruvate in the cytosol. L-Cysteine:2-oxoglutarate aminotransferase (EC 2.6.1.1, 2.6.1.57, 2.6.1.27), encoded by NC_004663_1_2474 or NC_004663_1_3461 or NC_004663_1_3813 or NC_004663_1_754.
- 2-Oxoglutarate + L-Cysteate ⇌ L-Glutamate + 3-Sulfopyruvate in the cytosol. L-Cysteate:2-oxoglutarate aminotransferase (EC 2.6.1.1, 2.6.1.57, 2.6.1.27), encoded by NC_004663_1_2474 or NC_004663_1_3461 or NC_004663_1_3813 or NC_004663_1_754.
- 2-Oxoglutarate + 3-Sulfinoalanine ⇌ L-Glutamate + 3-Sulfinopyruvate in the cytosol. 3-Sulfino-L-alanine:2-oxoglutarate aminotransferase (EC 2.6.1.1, 2.6.1.57, 2.6.1.27), encoded by NC_004663_1_2474 or NC_004663_1_3461 or NC_004663_1_3813 or NC_004663_1_754.
- 2-Oxoglutarate + (2S,4R)-2-amino-4-hydroxypentanedioate ⇌ L-Glutamate + (2R)-2-hydroxy-4-oxopentanedioate in the cytosol. L-erythro-4-Hydroxyglutamate:2-oxoglutarate aminotransferase (EC 2.6.1.1, 2.6.1.57, 2.6.1.27), encoded by NC_004663_1_2474 or NC_004663_1_3461 or NC_004663_1_3813 or NC_004663_1_754.

Genes: NC_004663_1_2474, NC_004663_1_3461, NC_004663_1_3813, NC_004663_1_754